Path2Models BMID000000142427: Riboflavin metabolism
Organism: Azotobacter vinelandii CA
13 reactions and 10 genes.
The model assigns no subsystems; reactions are grouped by the KEGG pathway of their KEGG reaction, so a group may be only a fragment of its pathway. Arrows are two-way because the pipeline did not curate directions.

1. ATP:FMN adenylyltransferase, EC 2.7.7.2
   H(+) + ATP + flavin mononucleotide ⇌ diphosphate(3-) + FAD  (intracellular)
   Genes: AvCA_11770

2. GTP 7,8-8,9-dihydrolase (diphosphate-forming), EC 3.5.4.25
   3 H2O + GTP ⇌ 2 H(+) + diphosphate(3-) + formate + 2,5-diamino-4-hydroxy-6-(5-phosphonatoribosylamino)pyrimidine(3-)  (intracellular)
   Genes: AvCA_06740 or AvCA_06800 or AvCA_43690

3. 2,5-Diamino-6-hydroxy-4-(5-phosphoribosylamino)-pyrimidine 2-aminohydrolase, EC 3.5.4.26
   H(+) + H2O + 2,5-diamino-4-hydroxy-6-(5-phosphonatoribosylamino)pyrimidine(3-) ⇌ NH4(+) + 5-amino-6-(5-phospho-D-ribosylamino)uracil  (intracellular)
   Genes: AvCA_06710

4. 5-amino-6-(5-phosphoribitylamino)uracil:NADP+ 1'-oxidoreductase, EC 1.1.1.193
   H(+) + 5-amino-6-(5-phospho-D-ribosylamino)uracil + NADPH ⇌ 5-amino-6-(5-phospho-D-ribitylamino)uracil + NADP(+)  (intracellular)
   Genes: AvCA_06710

5. FMNH2:NADP+ oxidoreductase, EC 1.5.1.-, 1.5.1.29, 1.5.1.38, 1.5.1.39
   2 H(+) + flavin mononucleotide + NADPH ⇌ FMNH2 + NADP(+)  (intracellular)
   Genes: AvCA_30520

6. R09083, EC 1.14.99.40
   5,6-dimethylbenzimidazole + H2O + D-erythrose 4-phosphate(2-) ⇌ FMNH2 + dioxygen  (intracellular)
   Genes: AvCA_33110

7. FMNH2:NAD+ oxidoreductase, EC 1.5.1.-, 1.5.1.29, 1.5.1.39, 1.5.1.41, 1.5.1.42
   2 H(+) + NADH(2-) + flavin mononucleotide ⇌ FMNH2 + NAD(+)  (intracellular)
   Genes: AvCA_30520

8. D-ribulose 5-phosphate formate-lyase (L-3,4-dihydroxybutan-2-one 4-phosphate-forming), EC 4.1.99.12
   H(+) + 1-deoxy-L-glycero-tetrulose 4-phosphate + formate ⇌ D-ribulose 5-phosphate(2-)  (intracellular)
   Genes: AvCA_06740 or AvCA_43690

9. riboflavin-5-phosphate phosphohydrolase (acid optimum), EC 3.1.3.-, 3.1.3.2
   H2O + flavin mononucleotide ⇌ riboflavin + phosphate  (intracellular)
   Genes: AvCA_00690

10. ATP:riboflavin 5'-phosphotransferase, EC 2.7.1.26
   H(+) + flavin mononucleotide + ADP ⇌ riboflavin + ATP  (intracellular)
   Genes: AvCA_11770

11. 6,7-Dimethyl-8-(1-D-ribityl)lumazine:6,7-dimethyl-8-(1-D-ribityl)lumazine 2,3-butanediyltransferase, EC 2.5.1.9
   H(+) + riboflavin + 5-amino-6-(D-ribitylamino)uracil ⇌ H(+) + 2 6,7-dimethyl-8-(1-D-ribityl)lumazine  (intracellular)
   Genes: AvCA_06730

12. 5-amino-6-(D-ribitylamino)uracil butanedionetransferase, EC 2.5.1.78, 2.5.1.9
   H(+) + 6,7-dimethyl-8-(1-D-ribityl)lumazine + 2 H2O + phosphate ⇌ H(+) + 1-deoxy-L-glycero-tetrulose 4-phosphate + 5-amino-6-(D-ribitylamino)uracil  (intracellular)
   Genes: AvCA_06750

13. CTP:riboflavin 5'-phosphotransferase, EC 2.7.1.161
   H(+) + CDP + flavin mononucleotide ⇌ riboflavin + CTP(3-)  (intracellular)
   Genes: AvCA_11770

Genes: AvCA_06740, AvCA_43690, AvCA_11770, AvCA_00690, AvCA_06800, AvCA_06710, AvCA_06750, AvCA_06730, AvCA_30520, AvCA_33110